blankName (QuantitativeBiology/ai-hackathon-humangem): Ether lipid metabolism
Organism: Homo sapiens
16 reactions and 43 genes.

reaction | equation | compartment | EC | gene rule | PMID
MAR00703 | 2 H+ + 2 NADPH + palmitoyl-CoA → CoA + hexadecanol + 2 NADP+ | peroxisome | 1.2.1.2 | FAR2 or FAR1 | 15220348
MAR00706 | 1-palmitoyl-dihydroxyacetone-phosphate + hexadecanol → GO3P + H+ + palmitate | peroxisome | 2.3.1.42 | GNPAT | 10215861, 10692424, 10415121
MAR00705 | DHAP + palmitoyl-CoA → 1-palmitoyl-dihydroxyacetone-phosphate + CoA | peroxisome | 2.3.1.42 | GNPAT | 10215861, 9536089, 11237722, 8186247
MAR00708 | GO3P + H+ + NADPH → 1-hexadecylglycerol-3-phosphate + NADP+ | cytosol | 2.3.1.42 | GNPAT | 2335525
1-Alkyl-2-acyl-sn-glycero-3-phosphate phosphohydrolase | 2-acyl-1-alkyl-sn-glycero-3-phosphate + H2O → 1-alkyl-2-acylglycerol + Pi | cytosol | 3.1.3.4 | PLPP1 or LPIN2 or PLPPR2 or PLPPR4 or PLPPR3 or LPIN3 or LPIN1 or PLPP2 or PLPP5 or PLPP3 or PLPP4 | -
MAR07600 | 1-alkyl-2-acylglycerol + CDP-choline → 1-radyl-2-acyl-sn-glycero-3-phosphocholine + CMP + H+ | cytosol | 2.7.8.2 | CHPT1 or CEPT1 | -
plasmanylcholine 2-acylhydrolase | 1-radyl-2-acyl-sn-glycero-3-phosphocholine + H2O → 1-organyl-2-lyso-sn-glycero-3-phosphocholine + H+ + fatty acid pool | cytosol | 3.1.1.4 | PLA2G10 or PLA2G3 or PLA2G4C or PLA2G4A or PLA2G2D or PLA2G12A or PLA2G5 or PLA2G2F or PLA2G4D or PLB1 or PLA2G4F or PLA2G1B or PLAAT3 or PLA2G6 or PLA2G4E or PLA2G2A or PLA2G2E or PLA2G4B | -
Acyl-CoA:1-alkyl-sn-glycero-3-phosphocholine O-acyltransferase | 1-organyl-2-lyso-sn-glycero-3-phosphocholine + acyl-CoA pool → 1-radyl-2-acyl-sn-glycero-3-phosphocholine + CoA | cytosol | 2.3.1.23 | LPCAT2 or LPCAT3 or LPCAT1 or LPCAT4 | -
MAR07604 | 1-alkenyl-2-acylglycerol + CDP-ethanolamine ⇌ CMP + H+ + O-1-alk-1-enyl-2-acyl-sn-glycero-3-phosphoethanolamine | cytosol | 2.7.8.1 | CEPT1 or SELENOI | -
plasmenylethanolamine 2-acylhydrolase | H2O + O-1-alk-1-enyl-2-acyl-sn-glycero-3-phosphoethanolamine → 1-(1-alkenyl)-sn-glycero-3-phosphoethanolamine + H+ + fatty acid pool | cytosol | 3.1.1.4 | PLA2G10 or PLA2G3 or PLA2G4C or PLA2G4A or PLA2G2D or PLA2G12A or PLA2G5 or PLA2G2F or PLA2G4D or PLB1 or PLA2G4F or PLA2G1B or PLAAT3 or PLA2G6 or PLA2G4E or PLA2G2A or PLA2G2E or PLA2G4B | -
Acyl-CoA:1-alkenylglycerophosphoethanolamine O-acyltransferase | 1-(1-alkenyl)-sn-glycero-3-phosphoethanolamine + acyl-CoA pool → CoA + O-1-alk-1-enyl-2-acyl-sn-glycero-3-phosphoethanolamine | cytosol | 2.3.1.23 | LPCAT2 or LPCAT3 or LPCAT1 or LPCAT4 | -
MAR07605 | H2O + O-1-alk-1-enyl-2-acyl-sn-glycero-3-phosphoethanolamine → 2-acyl-1-(1-alkenyl)-sn-glycero-3-phosphate + ethanolamine + H+ | cytosol | 3.1.4.4 | PLD1 or PLD2 | -
Lysoplasmalogen ethanolamine phosphohydrolase | 1-(1-alkenyl)-sn-glycero-3-phosphoethanolamine + H2O → 1-(1-alkenyl)-sn-glycerol + ethanolamine-phosphate + H+ | cytosol | 3.1.4.38 | ENPP6 | -
1-(1-Alkenyl)-sn-glycero-3-phosphoethanolamine ethanolaminehydrolase | 1-(1-alkenyl)-sn-glycero-3-phosphoethanolamine + H+ + H2O → 1-(1-alkenyl)-sn-glycero-3-phosphate + ethanolamine | cytosol | 3.1.4.39 | ENPP2 | -
CDP-choline:1-alkyl-2-acetylglycerol cholinephosphotransferase | 1-alkyl-2-acetyl-sn-glycerol + CDP-choline ⇌ 2-acetyl-1-alkyl-sn-glycero-3-phosphocholine + CMP + H+ | cytosol | 2.7.8.2 | CHPT1 or CEPT1 | -
fatty acyl-CoA reduction | 2 H+ + 2 NADPH + acyl-CoA pool → CoA + 2 NADP+ + Hydroxy Alkyl Chain | peroxisome | - | FAR2 or FAR1 | -

Genes: FAR2, FAR1, GNPAT, PLPP1, LPIN2, PLPPR2, PLPPR4, PLPPR3, LPIN3, LPIN1, PLPP2, PLPP5, PLPP3, PLPP4, CHPT1, CEPT1, LPCAT2, LPCAT3, LPCAT1, LPCAT4, PLA2G10, PLA2G3, PLA2G4C, PLA2G4A, PLA2G2D, PLA2G12A, PLA2G5, PLA2G2F, PLA2G4D, PLB1, PLA2G4F, PLA2G1B, PLAAT3, PLA2G6, PLA2G4E, PLA2G2A, PLA2G2E, PLA2G4B, SELENOI, PLD1, PLD2, ENPP6, ENPP2